blankName (QuantitativeBiology/ai-hackathon-humangem): Folate metabolism
Organism: Homo sapiens
64 reactions and 18 genes.

1. 5,6,7,8-tetrahydrobiopterin:NAD+ oxidoreductase (MAR03925), EC 1.5.1.34
   dihydrobiopterin + H+ + NADH <-> NAD+ + tetrahydrobiopterin  (cytosol)
   Genes: QDPR
   Evidence: PMID 7317032

2. dihydrofolate:NAD+ oxidoreductase (MAR04654), EC 1.5.1.3
   folate + NADH <-> dihydrofolate + NAD+  (cytosol)
   Genes: DHFR2 or DHFR
   Evidence: PMID 15153070, 1631094, 6882460

3. 5,6,7,8-tetrahydrofolate:NAD+ oxidoreductase (MAR04332), EC 1.5.1.3
   dihydrofolate + H+ + NADH <-> NAD+ + THF  (cytosol)
   Genes: DHFR2 or DHFR
   Evidence: PMID 15153070, 1631094, 6882460

4. MAR03972
   formaldehyde + THF -> 5,10-methylene-THF + H2O  (cytosol)

5. 5,10-methylenetetrahydrofolate:NADP+ oxidoreductase (MAR04442), EC 1.5.1.5
   5,10-methenyl-THF + NADPH <-> 5,10-methylene-THF + NADP+  (cytosol)
   Genes: MTHFD1
   Evidence: PMID 12937168, 14597174, 15033905, 16171773, 23838, 3053686, 8218174

6. 5-methyltetrahydrofolate:NADP+ oxidoreductase (MAR04446), EC 1.5.1.20
   5,10-methylene-THF + 2 H+ + NADPH -> 5-methyl-THF + NADP+  (cytosol)
   Genes: MTHFR
   Evidence: PMID 7920641

7. 5-methyltetrahydrofolate:NAD+ oxidoreductase (MAR04448), EC 1.5.1.20
   5,10-methylene-THF + 2 H+ + NADH -> 5-methyl-THF + NAD+  (cytosol)
   Genes: MTHFR
   Evidence: PMID 1119805, 2383427

8. 5,10-methylenetetrahydrofolate:NAD+ oxidoreductase (MAR08144), EC 1.5.1.5
   5,10-methenyl-THF + NADH <-> 5,10-methylene-THF + NAD+  (cytosol)
   Genes: MTHFD1

9. 5,6,7,8-tetrahydrofolate:NADP+ oxidoreductase (MAR04333), EC 1.5.1.3
   dihydrofolate + H+ + NADPH <-> NADP+ + THF  (cytosol)
   Genes: DHFR2 or DHFR
   Evidence: PMID 15153070, 16171773, 1631094, 6882460, 962851

10. Formate:tetrahydrofolate ligase (ADP-forming) (MAR04338), EC 3.5.4.9, 6.3.4.3
   ATP + formate + THF -> 10-formyl-THF + ADP + Pi  (cytosol)
   Genes: MTHFD1
   Evidence: PMID 12024029, 16171773, 3053686

11. 10-formyltetrahydrofolate:NADP+ oxidoreductase (MAR04336), EC 1.5.1.6
   10-formyl-THF + H2O + NADP+ -> CO2 + H+ + NADPH + THF  (cytosol)
   Genes: ALDH1L2 or ALDH1L1
   Evidence: PMID 10204077, 12065246, 2733692, 3196754

12. MAR08108, EC 6.3.2.17
   4 ATP + 4 glutamate + THF -> 4 ADP + 4 H+ + pentaglutamyl-folate(THF) + 4 Pi  (cytosol)
   Genes: FPGS

13. MAR08109, EC 6.3.2.17
   ATP + glutamate + pentaglutamyl-folate(THF) -> ADP + H+ + hexaglutamyl-folate(THF) + Pi  (cytosol)
   Genes: FPGS

14. MAR08110, EC 6.3.2.17
   ATP + glutamate + hexaglutamyl-folate(THF) -> ADP + H+ + heptaglutamyl-folate(THF) + Pi  (cytosol)
   Genes: FPGS

15. 5,10-Methenyltetrahydrofolate 5-hydrolase (decyclizing) (MAR04503), EC 3.5.4.9
   10-formyl-THF + H+ <-> 5,10-methenyl-THF + H2O  (cytosol)
   Genes: MTHFD1
   Evidence: PMID 12937168, 16171773, 3053686

16. 5-Formiminotetrahydrofolate ammonia-lyase (cyclizing) (MAR03929), EC 4.3.1.4
   5,10-methenyl-THF + NH3 <-> 5-formiminotetrahydrofolate + H+  (cytosol)
   Genes: FTCD
   Evidence: PMID 10673422, 10773664, 14697341, 15272307, 7050870

17. 10-Formyltetrahydrofolate:L-glutamate ligase (ADP-forming) (MAR07908), EC 6.3.2.17
   10-formyl-THF + 4 ATP + 4 glutamate -> 10-formyl-THF-glu(5) + 4 ADP + 4 H+ + 4 Pi  (cytosol)
   Genes: FPGS

18. MAR07910, EC 6.3.2.17
   10-formyl-THF-glu(5) + ATP + glutamate -> 10-formyl-THF-glu(6) + ADP + H+ + Pi  (cytosol)
   Genes: FPGS

19. MAR07912, EC 6.3.2.17
   10-formyl-THF-glu(6) + ATP + glutamate -> 10-formyl-THF-glu(7) + ADP + H+ + Pi  (cytosol)
   Genes: FPGS

20. dihydrofolate:NADP+ oxidoreductase (MAR04655), EC 1.5.1.3
   folate + NADPH <-> dihydrofolate + NADP+  (cytosol)
   Genes: DHFR2 or DHFR
   Evidence: PMID 15153070, 16171773, 1631094, 4396284, 6882460, 962851

21. MAR08105, EC 6.3.2.17
   4 ATP + dihydrofolate + 4 glutamate -> 4 ADP + 4 H+ + pentaglutamyl-folate(DHF) + 4 Pi  (cytosol)
   Genes: FPGS

22. MAR08106, EC 6.3.2.17
   ATP + glutamate + pentaglutamyl-folate(DHF) -> ADP + H+ + hexaglutamyl-folate(DHF) + Pi  (cytosol)
   Genes: FPGS

23. MAR08107, EC 6.3.2.17
   ATP + glutamate + hexaglutamyl-folate(DHF) -> ADP + H+ + heptaglutamyl-folate(DHF) + Pi  (cytosol)
   Genes: FPGS

24. dihydrofolate:NADP+ oxidoreductase (MAR04656), EC 1.5.1.3
   folate + NADPH -> dihydrofolate + NADP+  (mitochondria)
   Genes: DHFR2 or DHFR
   Evidence: PMID 15153070, 16171773, 1631094, 4396284, 6882460, 962851

25. 5,6,7,8-tetrahydrofolate:NADP+ oxidoreductase (MAR04335), EC 1.5.1.3
   dihydrofolate + H+ + NADPH <-> NADP+ + THF  (mitochondria)
   Genes: DHFR2 or DHFR
   Evidence: PMID 15153070, 16171773, 1631094, 6882460, 962851

26. Formate:tetrahydrofolate ligase (ADP-forming) (MAR04340), EC 3.5.4.9, 6.3.4.3
   ATP + formate + THF -> 10-formyl-THF + ADP + Pi  (mitochondria)
   Genes: MTHFD2 or MTHFD1L or MTHFD2L
   Evidence: PMID 12024029, 16171773, 3053686

27. 5,10-Methenyltetrahydrofolate 5-hydrolase (decyclizing) (MAR04505), EC 3.5.4.9
   10-formyl-THF + H+ <-> 5,10-methenyl-THF + H2O  (mitochondria)
   Genes: MTHFD2 or MTHFD1L or MTHFD2L
   Evidence: PMID 12937168, 16171773, 3053686

28. 5,10-methylenetetrahydrofolate:NAD+ oxidoreductase (MAR04440), EC 1.5.1.15
   5,10-methenyl-THF + NADH <-> 5,10-methylene-THF + NAD+  (mitochondria)
   Genes: MTHFD2 or MTHFD2L
   Evidence: PMID 12024029, 1392622, 16171773, 3258307, 8218174

29. 5,10-methylenetetrahydrofolate:NADP+ oxidoreductase (MAR04444), EC 1.5.1.5
   5,10-methenyl-THF + NADPH <-> 5,10-methylene-THF + NADP+  (mitochondria)
   Genes: MTHFD2 or MTHFD1 or MTHFD1L
   Evidence: PMID 12937168, 14597174, 15033905, 16171773, 23838, 3053686, 8218174

30. MAR04665, EC 2.1.2.10
   5,10-methenyl-THF + H2O -> 5-formyl-THF + H+  (mitochondria)
   Genes: SHMT2
   Evidence: PMID 11087421

31. 5-Formyltetrahydrofolate cyclo-ligase (ADP-forming) (MAR04666), EC 6.3.3.2
   5-formyl-THF + ATP -> 5,10-methenyl-THF + ADP + Pi  (mitochondria)
   Genes: MTHFS
   Evidence: PMID 12207015, 12764149, 8522195

32. 10-Formyltetrahydrofolate:L-glutamate ligase (ADP-forming) (MAR07909), EC 6.3.2.17
   10-formyl-THF + 4 ATP + 4 glutamate -> 10-formyl-THF-glu(5) + 4 ADP + 4 H+ + 4 Pi  (mitochondria)
   Genes: FPGS

33. MAR07911, EC 6.3.2.17
   10-formyl-THF-glu(5) + ATP + glutamate -> 10-formyl-THF-glu(6) + ADP + H+ + Pi  (mitochondria)
   Genes: FPGS

34. MAR07913, EC 6.3.2.17
   10-formyl-THF-glu(6) + ATP + glutamate -> 10-formyl-THF-glu(7) + ADP + H+ + Pi  (mitochondria)
   Genes: FPGS

35. MAR08115, EC 6.3.2.17
   4 ATP + 4 glutamate + THF -> 4 ADP + 4 H+ + pentaglutamyl-folate(THF) + 4 Pi  (mitochondria)
   Genes: FPGS

36. MAR08116, EC 6.3.2.17
   ATP + glutamate + pentaglutamyl-folate(THF) -> ADP + H+ + hexaglutamyl-folate(THF) + Pi  (mitochondria)
   Genes: FPGS

37. MAR08117, EC 6.3.2.17
   ATP + glutamate + hexaglutamyl-folate(THF) -> ADP + H+ + heptaglutamyl-folate(THF) + Pi  (mitochondria)
   Genes: FPGS

38. MAR08112, EC 6.3.2.17
   4 ATP + dihydrofolate + 4 glutamate -> 4 ADP + 4 H+ + pentaglutamyl-folate(DHF) + 4 Pi  (mitochondria)
   Genes: FPGS

39. MAR08113, EC 6.3.2.17
   ATP + glutamate + pentaglutamyl-folate(DHF) -> ADP + H+ + hexaglutamyl-folate(DHF) + Pi  (mitochondria)
   Genes: FPGS

40. MAR08114, EC 6.3.2.17
   ATP + glutamate + hexaglutamyl-folate(DHF) -> ADP + H+ + heptaglutamyl-folate(DHF) + Pi  (mitochondria)
   Genes: FPGS

41. 5-Formyltetrahydrofolate:L-glutamate N-formiminotransferase (MAR09726), EC 2.1.2.5
   5-formyl-THF + glutamate -> H+ + THF + N-formyl-L-glutamate  (cytosol)
   Genes: FTCD

42. GTP 3',8-cyclase [(8S)-3',8-cyclo-7,8-dihydroguanosine 5'-triphosphate-forming] (MAR07145), EC 4.1.99.18
   GTP + H2O -> cPMP + PPi  (cytosol)
   Genes: MOCS1

43. thiocarboxylated molybdopterin synthase:cyclic pyranopterin phosphate sulfurtransferase (MAR07146)
   cPMP + 7 H+ + 8 NADPH + 2 PAPS -> 8 H2O + molybdopterin + 8 NADP+ + 2 PAP  (cytosol)
   Genes: MOCS2

44. ATP:molybdopterin adenylyltransferase (MAR07147), EC 2.7.7.75
   ATP + H+ + molybdopterin -> adenylated molybdopterin + PPi  (cytosol)
   Genes: GPHN

45. MAR07922, EC 3.4.19.9
   10-formyl-THF-glu(7) + H2O -> 10-formyl-THF-glu(6) + glutamate  (extracellular)
   Genes: GGH

46. MAR07921, EC 3.4.19.9
   10-formyl-THF-glu(6) + H2O -> 10-formyl-THF-glu(5) + glutamate  (extracellular)
   Genes: GGH

47. MAR07920, EC 3.4.19.9
   10-formyl-THF-glu(5) + 4 H2O -> 10-formyl-THF + 4 glutamate  (extracellular)
   Genes: GGH

48. MAR07925, EC 3.4.19.9
   10-formyl-THF-glu(7) + H2O -> 10-formyl-THF-glu(6) + glutamate  (lysosome)
   Genes: GGH

49. MAR07919, EC 3.4.19.9
   10-formyl-THF-glu(6) + H2O -> 10-formyl-THF-glu(5) + glutamate  (lysosome)
   Genes: GGH

50. MAR07916, EC 3.4.19.9
   10-formyl-THF-glu(5) + 4 H2O -> 10-formyl-THF + 4 glutamate  (lysosome)
   Genes: GGH

51. MAR08139, EC 3.4.19.9
   H2O + heptaglutamyl-folate(DHF) -> glutamate + hexaglutamyl-folate(DHF)  (extracellular)
   Genes: GGH

52. MAR08135, EC 3.4.19.9
   H2O + hexaglutamyl-folate(DHF) -> glutamate + pentaglutamyl-folate(DHF)  (extracellular)
   Genes: GGH

53. MAR08129, EC 3.4.19.9
   4 H2O + pentaglutamyl-folate(DHF) -> dihydrofolate + 4 glutamate  (extracellular)
   Genes: GGH

54. MAR08140, EC 3.4.19.9
   H2O + heptaglutamyl-folate(DHF) -> glutamate + hexaglutamyl-folate(DHF)  (lysosome)
   Genes: GGH

55. MAR08136, EC 3.4.19.9
   H2O + hexaglutamyl-folate(DHF) -> glutamate + pentaglutamyl-folate(DHF)  (lysosome)
   Genes: GGH

56. MAR08130, EC 3.4.19.9
   4 H2O + pentaglutamyl-folate(DHF) -> dihydrofolate + 4 glutamate  (lysosome)
   Genes: GGH

57. MAR08141, EC 3.4.19.9
   H2O + heptaglutamyl-folate(THF) -> glutamate + hexaglutamyl-folate(THF)  (extracellular)
   Genes: GGH

58. MAR08137, EC 3.4.19.9
   H2O + hexaglutamyl-folate(THF) -> glutamate + pentaglutamyl-folate(THF)  (extracellular)
   Genes: GGH

59. tetrahydropteroyl-poly-gamma-glutamate gamma-glutamylhydrolase (MAR08132), EC 3.4.19.9
   4 H2O + pentaglutamyl-folate(THF) -> 4 glutamate + THF  (extracellular)
   Genes: GGH

60. MAR08142, EC 3.4.19.9
   H2O + heptaglutamyl-folate(THF) -> glutamate + hexaglutamyl-folate(THF)  (lysosome)
   Genes: GGH

61. MAR08138, EC 3.4.19.9
   H2O + hexaglutamyl-folate(THF) -> glutamate + pentaglutamyl-folate(THF)  (lysosome)
   Genes: GGH

62. tetrahydropteroyl-poly-gamma-glutamate gamma-glutamylhydrolase (MAR08133), EC 3.4.19.9
   4 H2O + pentaglutamyl-folate(THF) -> 4 glutamate + THF  (lysosome)
   Genes: GGH

63. 5-Formyltetrahydrofolate cyclo-ligase (ADP-forming) (MAR08143), EC 6.3.3.2
   5-formyl-THF + ATP -> 5,10-methenyl-THF + ADP + Pi  (cytosol)
   Genes: MTHFS

64. formate:NAD+ oxidoreductase (MAR08758), EC 1.5.1.6
   formate + NAD+ -> CO2 + NADH  (cytosol)
   Genes: ALDH1L2 or ALDH1L1